Path2Models BMID000000142183: Penicillin and cephalosporin biosynthesis
Organism: Vibrio parahaemolyticus BB22OP
1 reaction and 1 gene.
The model assigns no subsystems; reactions are grouped by the KEGG pathway of their KEGG reaction, so a group may be only a fragment of its pathway. Arrows are two-way because the pipeline did not curate directions.

- isopenicillin N(1-) + 2 H2O <-> N-[(5S)-5-ammonio-5-carboxylatopentanoyl]-L-cysteinyl-D-valinate + dioxygen in the intracellular. R04872 (EC 1.21.3.1), encoded by VPBB_A0813. KEGG R04872.